# Nicotinate and nicotinamide metabolism - Listeria monocytogenes serotype 7 SLCC2482
KEGG pathway lmz00760
Organism: Listeria monocytogenes serotype 7 SLCC2482 (Prokaryotes > Bacteria > Bacilli > Listeria)
The steps and any description are KEGG's general ones. This genome's genes are matched to them by orthology.
Class: Metabolism > Metabolism of cofactors and vitamins

## NAD biosynthesis, aspartate => quinolinate => NAD (module M00115, complete in this genome)
(1) L-Aspartate => Iminoaspartate. L-Aspartate + Oxygen <=> Iminoaspartate + Hydrogen peroxide (R00481, EC 1.4.3.16). Catalysed by L-aspartate oxidase: nadB (LMOSLCC2482_2079).
(2) Iminoaspartate => Quinolinate. Quinolinate + 2 H2O + Orthophosphate <=> Iminoaspartate + Glycerone phosphate (R04292, EC 2.5.1.72). Catalysed by quinolinate synthase: nadA (LMOSLCC2482_2081).
(3) Quinolinate => Nicotinate D-ribonucleotide. Nicotinate D-ribonucleotide + Diphosphate + CO2 <=> Quinolinate + 5-Phospho-alpha-D-ribose 1-diphosphate (R03348, EC 2.4.2.19). Catalysed by nicotinate-nucleotide pyrophosphorylase (carboxylating): nadC (LMOSLCC2482_2080).
(4) Nicotinate D-ribonucleotide <=> Deamino-NAD+. ATP + Nicotinate D-ribonucleotide <=> Diphosphate + Deamino-NAD+ (R03005, EC 2.7.7.18). Catalysed by nicotinate-nucleotide adenylyltransferase: nadD (LMOSLCC2482_1543).
(5) Deamino-NAD+ => NAD+. ATP + Deamino-NAD+ + Ammonia <=> AMP + Diphosphate + NAD+ (R00189, EC 6.3.1.5). Catalysed by NAD+ synthase: nadE (LMOSLCC2482_1137).

## Further reactions
  Succinate semialdehyde => Succinate. Succinate semialdehyde + NAD+ + H2O <=> Succinate + NADH + H+ (R00713, EC 1.2.1.16). Catalysed by succinate-semialdehyde dehydrogenase / glutarate-semialdehyde dehydrogenase: gabD (LMOSLCC2482_0959).
  Succinate semialdehyde => Succinate. Succinate semialdehyde + NADP+ + H2O <=> Succinate + NADPH + H+ (R00714, EC 1.2.1.16, 1.2.1.79). Catalysed by succinate-semialdehyde dehydrogenase / glutarate-semialdehyde dehydrogenase: gabD.
  Nicotinate D-ribonucleotide <=> Nicotinate. Nicotinate D-ribonucleotide + Diphosphate + ADP + Orthophosphate <=> Nicotinate + 5-Phospho-alpha-D-ribose 1-diphosphate + ATP + H2O + H+ (R01724, EC 6.3.4.21). Catalysed by nicotinate phosphoribosyltransferase: pncB (LMOSLCC2482_1136).
  Nicotinate D-ribonucleotide => Nicotinate D-ribonucleoside. Nicotinate D-ribonucleotide + H2O <=> Nicotinate D-ribonucleoside + Orthophosphate (R03346, EC 3.1.3.5). Catalysed by 5'-nucleotidase: LMOSLCC2482_0143.
  Nicotinate D-ribonucleoside <=> Nicotinate. Nicotinate D-ribonucleoside + Orthophosphate <=> Nicotinate + alpha-D-Ribose 1-phosphate + H+ (R02295, EC 2.4.2.1). Catalysed by purine-nucleoside phosphorylase: punA (LMOSLCC2482_2016); purine-nucleoside phosphorylase: deoD (LMOSLCC2482_1918).
  Nicotinamide => Nicotinate. Nicotinamide + H2O <=> Nicotinate + Ammonia (R01268, EC 3.5.1.19). Catalysed by nicotinamidase/pyrazinamidase: pncA (LMOSLCC2482_2576).
  Nicotinamide D-ribonucleotide <=> NAD+. ATP + Nicotinamide D-ribonucleotide <=> Diphosphate + NAD+ (R00137, EC 2.7.7.18). Catalysed by nicotinate-nucleotide adenylyltransferase: nadD.
  NAD+ => NADP+. ATP + NAD+ <=> ADP + NADP+ (R00104, EC 2.7.1.23). Catalysed by NAD+ kinase: LMOSLCC2482_1644, LMOSLCC2482_1014.
  NAD+ => Nicotinamide. NAD+ + Histone N6-acetyl-L-lysine + H2O <=> Nicotinamide + Histone-L-lysine + O-Acetyl-ADP-ribose + H+ (R10633, EC 2.3.1.286). Catalysed by NAD-dependent protein deacetylase/lipoamidase: LMOSLCC2482_2761.
  NAD+ => Nicotinamide. NAD+ + Protein N6-acetyl-L-lysine + H2O <=> Nicotinamide + Protein lysine + O-Acetyl-ADP-ribose + H+ (R10634, EC 2.3.1.286). Catalysed by NAD-dependent protein deacetylase/lipoamidase: LMOSLCC2482_2761.
  Nicotinamide D-ribonucleotide => Nicotinamide-beta-riboside. Nicotinamide D-ribonucleotide + H2O <=> Nicotinamide-beta-riboside + Orthophosphate (R02323, EC 3.1.3.5). Catalysed by 5'-nucleotidase: LMOSLCC2482_0143.
  Nicotinamide-beta-riboside <=> Nicotinamide. Nicotinamide-beta-riboside + Orthophosphate <=> Nicotinamide + alpha-D-Ribose 1-phosphate (R02294, EC 2.4.2.1). Catalysed by purine-nucleoside phosphorylase: punA; purine-nucleoside phosphorylase: deoD.

## Modules complete in this genome
  NAD biosynthesis, aspartate => quinolinate => NAD (M00115)
